Pyrimidine metabolism in Porphyromonas gingivalis 381
Subsystem of 1403335.5 (emmamglass/Bacterial_Pathogens_GENRE_Database), a genome-scale metabolic model of Porphyromonas gingivalis 381. It holds 66 reactions and 60 genes.
The model file names no subsystems; reactions are grouped by the subsystem or pathway that their identifiers have in BiGG, VMH, KEGG or MetaCyc, so a group may be only a fragment of its pathway.
Identifiers like pgi:PG_1856 are KEGG genes, often of other species, which seem to stand in for this genome's matching genes.

1. Dcmp Aminohydrolase (rxn31917_c), EC 3.5.4.12
   dCMP + H2O + H+ <-> NH3 + dUMP  (cytosol)
   Genes: pgi:PG_1856

2. 5'-Nucleotidase (Dump) (rxn29956_c), EC 3.1.3.5
   H2O + dUMP -> Phosphate + Deoxyuridine  (cytosol)
   Genes: csh:Closa_3590 or bxy:BXY_10430 or pgi:PG_2163

3. deoxyuridine:orthophosphate 2-deoxy-D-ribosyltransferase (rxn01799_c), EC 2.4.2.1, 2.4.2.23, 2.4.2.3
   Deoxyuridine + Phosphate <-> Uracil + deoxyribose-1-phosphate  (cytosol)
   Genes: pgi:PG_1371 or pgi:PG_0558

4. Uridine:Phosphate Alpha-D-Ribosyltransferase (rxn01366_c), EC 2.4.2.2, 2.4.2.3
   Uridine + Phosphate <-> Uracil + Ribose 1-phosphate  (cytosol)
   Genes: pgi:PG_1371

5. UMP diphosphorylase (rxn29942_c), EC 2.4.2.9
   Uracil + PRPP -> PPi + H+ + UMP  (cytosol)
   Genes: pgi:PG_0752

6. Rxnqt-4150 (rxn31059_c), EC 3.1.3.5
   UMP + H2O -> Phosphate + Uridine  (cytosol)
   Genes: csh:Closa_3590 or bxy:BXY_10430 or pgi:PG_2163

7. ITP:uridine 5'-phosphotransferase (rxn00715_c), EC 2.7.1.48
   ITP + Uridine <-> IDP + H+ + UMP  (cytosol)
   Genes: pgi:PG_1781 or pgn:PGN_0375

8. ITP:cytidine 5'-phosphotransferase (rxn00707_c), EC 2.7.1.48
   ITP + Cytidine <-> CMP + H+ + IDP  (cytosol)
   Genes: pgi:PG_1781 or pgn:PGN_0375

9. dUTP:uridine 5'-phosphotransferase (rxn01679_c), EC 2.7.1.48
   Uridine + dUTP <-> dUDP + H+ + UMP  (cytosol)
   Genes: pgi:PG_1781 or pgn:PGN_0375

10. dGTP:uridine 5'-phosphotransferase (rxn01370_c), EC 2.7.1.48
   dGTP + Uridine <-> dGDP + H+ + UMP  (cytosol)
   Genes: pgi:PG_1781 or pgn:PGN_0375

11. GTP:uridine 5'-phosphotransferase (rxn38833_c), EC 2.7.1.48
   GTP + Uridine <-> GDP + H+ + UMP  (cytosol)
   Genes: pgi:PG_1781 or pgn:PGN_0375

12. UTP:uridine 5'-phosphotransferase (rxn00712_c), EC 2.7.1.48
   UTP + Uridine <-> UDP + H+ + UMP  (cytosol)
   Genes: pgi:PG_1781 or pgn:PGN_0375

13. dCTP:uridine 5'-phosphotransferase (rxn01674_c), EC 2.7.1.48
   Uridine + dCTP <-> H+ + UMP + dCDP  (cytosol)
   Genes: pgi:PG_1781 or pgn:PGN_0375

14. dTTP:uridine 5'-phosphotransferase (rxn01516_c), EC 2.7.1.48
   Uridine + TTP <-> H+ + UMP + dTDP  (cytosol)
   Genes: pgi:PG_1781 or pgn:PGN_0375

15. ATP:uridine 5'-phosphotransferase (rxn38831_c), EC 2.7.1.48
   ATP + Uridine <-> ADP + H+ + UMP  (cytosol)
   Genes: pgi:PG_1781 or pgn:PGN_0375

16. dATP:uridine 5'-phosphotransferase (rxn01129_c), EC 2.7.1.48
   dATP + Uridine <-> H+ + UMP + dADP  (cytosol)
   Genes: pgi:PG_1781 or pgn:PGN_0375

17. Ump Kinase (rxn32095_c), EC 2.7.4.14, 2.7.4.22, 2.7.4.4
   ATP + H+ + UMP <-> ADP + UDP  (cytosol)
   Genes: pgi:PG_1902 or pgn:PGN_0646

18. dATP:cytidine 5'-phosphotransferase (rxn01128_c), EC 2.7.1.48
   dATP + Cytidine <-> dADP + CMP + H+  (cytosol)
   Genes: pgi:PG_1781 or pgn:PGN_0375

19. dTTP:cytidine 5'-phosphotransferase (rxn01515_c), EC 2.7.1.48
   TTP + Cytidine <-> dTDP + CMP + H+  (cytosol)
   Genes: pgi:PG_1781 or pgn:PGN_0375

20. dCTP:cytidine 5'-phosphotransferase (rxn01705_c), EC 2.7.1.48
   dCTP + Cytidine <-> dCDP + CMP + H+  (cytosol)
   Genes: pgi:PG_1781 or pgn:PGN_0375

21. 2'-Deoxycytidine diphosphate:oxidized-thioredoxin 2'-oxidoreductase (rxn30430_c), EC 1.17.4.1
   CDP + trdrd <-> H2O + dCDP + trdox  (cytosol)
   Genes: erb:A4V01_17815 or pgn:PGN_1226

22. Cytidylate Kinase (rxn28376_c), EC 2.7.4.14, 2.7.4.25
   ATP + H+ + dCMP <-> ADP + dCDP  (cytosol)
   Genes: pgn:PGN_0646

23. Thioredoxin Reductase (Nadph) (rxn32758_c), EC 1.6.4.5, 1.8.1.9
   trdox + NADPH + H+ <-> trdrd + NADP  (cytosol)
   Genes: mthn:4412656_02447 or pgi:PG_1134 or git:C6V83_10585 or tnr:Thena_0898 or mul:MUL_1479

24. 2'-Deoxyuridine 5'-diphosphate:oxidized-thioredoxin (rxn30431_c), EC 1.17.4.1
   UDP + trdrd <-> H2O + dUDP + trdox  (cytosol)
   Genes: erb:A4V01_17815 or pgn:PGN_1226

25. dUTP:cytidine 5'-phosphotransferase (rxn01706_c), EC 2.7.1.48
   dUTP + Cytidine <-> CMP + H+ + dUDP  (cytosol)
   Genes: pgi:PG_1781 or pgn:PGN_0375

26. dGTP:cytidine 5'-phosphotransferase (rxn01510_c), EC 2.7.1.48
   dGTP + Cytidine <-> CMP + H+ + dGDP  (cytosol)
   Genes: pgi:PG_1781 or pgn:PGN_0375

27. Cytidine Deaminase (rxn33463_c), EC 3.5.4.5
   H2O + H+ + Cytidine <-> NH3 + Uridine  (cytosol)
   Genes: pgi:PG_0030

28. 5,6-Dihydrouracil:NAD+ oxidoreductase (rxn00719_c), EC 1.3.1.1
   Hydrouracil + NAD <-> NADH + H+ + Uracil  (cytosol)
   Genes: cpor:BED41_04860

29. Deoxycytidine aminohydrolase (rxn01800_c), EC 3.5.4.14, 3.5.4.5
   H2O + H+ + Deoxycytidine <-> NH3 + Deoxyuridine  (cytosol)
   Genes: pgi:PG_0030

30. ATP:deoxyuridine 5'-phosphotransferase (rxn01518_c), EC 2.7.1.21
   ATP + Deoxyuridine <-> ADP + H+ + dUMP  (cytosol)
   Genes: pgn:PGN_1022

31. 5,10-Methylenetetrahydrofolate:dUMP C-methyltransferase (rxn32556_c), EC 2.1.1.45
   5-10-Methylenetetrahydrofolate + dUMP -> dTMP + Dihydrofolate  (cytosol)
   Genes: lbj:LBJ_0746 or pgi:PG_2060

32. 5'-nucleotidase (dTMP) (rxn29955_c), EC 3.1.3.35, 3.1.3.5
   dTMP + H2O -> Thymidine + Phosphate  (cytosol)
   Genes: csh:Closa_3590 or bxy:BXY_10430 or pgi:PG_2163

33. ATP:thymidine 5'-phosphotransferase (rxn01143_c), EC 2.7.1.21
   Thymidine + ATP <-> dTMP + ADP + H+  (cytosol)
   Genes: pgn:PGN_1022

34. Deoxycytidine Triphosphate:Dna Deoxynucleotidyltransferase (Dna-Directed) (rxn05818_c), EC 2.7.7.7
   PPi -> dCTP  (cytosol)
   Genes: kbs:EPA93_43445 or pgn:PGN_0894 or pcre:NCTC12858_00134 or pgn:PGN_1786 or pgn:PGN_1001 or dok:MED134_06494 or pgn:PGN_1015 or pgn:PGN_0327 or pgn:PGN_0034 or pgn:PGN_1785 or sbag:UW38_C0001G0128 or pgn:PGN_1771

35. Deoxythymidine Triphosphate:Dna Deoxynucleotidyltransferase (Dna-Directed) (rxn05819_c), EC 2.7.7.7
   PPi -> TTP  (cytosol)
   Genes: kbs:EPA93_43445 or pgn:PGN_0894 or pcre:NCTC12858_00134 or pgn:PGN_1786 or pgn:PGN_1001 or dok:MED134_06494 or pgn:PGN_1015 or pgn:PGN_0327 or pgn:PGN_0034 or pgn:PGN_1785 or sbag:UW38_C0001G0128 or pgn:PGN_1771

36. 5'-Nucleotidase (Dcmp) (rxn29952_c), EC 3.1.3.-, 3.1.3.5
   H2O + dCMP -> Deoxycytidine + Phosphate  (cytosol)
   Genes: csh:Closa_3590 or bxy:BXY_10430 or pgi:PG_2163

37. Cytidine-5'-Monophosphate Phosphohydrolase (rxn32982_c), EC 3.1.3.5, 3.1.3.91
   CMP + H2O -> Cytidine + Phosphate  (cytosol)
   Genes: csh:Closa_3590 or bxy:BXY_10430 or pgi:PG_2163

38. UTP:cytidine 5'-phosphotransferase (rxn00368_c), EC 2.7.1.48
   UTP + Cytidine <-> UDP + CMP + H+  (cytosol)
   Genes: pgi:PG_1781 or pgn:PGN_0375

39. ATP:cytidine 5'-phosphotransferase (rxn00365_c), EC 2.7.1.-, 2.7.1.213, 2.7.1.48
   ATP + Cytidine <-> ADP + CMP + H+  (cytosol)
   Genes: pgi:PG_1781 or pgn:PGN_0375

40. GTP:cytidine 5'-phosphotransferase (rxn00369_c), EC 2.7.1.-, 2.7.1.48
   GTP + Cytidine <-> GDP + CMP + H+  (cytosol)
   Genes: pgi:PG_1781 or pgn:PGN_0375

41. CARBPSYN-RXN (rxn38060_c), EC 6.3.5.5
   H2CO3 + H2O + 2 ATP + L-Glutamine -> Carbamoylphosphate + 2 ADP + Phosphate + L-Glutamate + 2 H+  (cytosol)
   Genes: pgn:PGN_1444 or haxi:HAALTHF_04080n or pgn:PGN_1443

42. ASPCARBTRANS-RXN (rxn35448_c), EC 2.1.3.2
   L-Aspartate + Carbamoylphosphate -> N-Carbamoyl-L-aspartate + Phosphate + H+  (cytosol)
   Genes: pgn:PGN_1604 or pgi:PG_0358

43. Dihydroorotase (rxn35449_c), EC 3.5.2.3
   H+ + N-Carbamoyl-L-aspartate <-> H2O + S-Dihydroorotate  (cytosol)
   Genes: pgn:PGN_1027

44. (S)-Dihydroorotate:Nad+ Oxidoreductase (rxn01361_c), EC 1.3.1.14, 1.3.3.2
   S-Dihydroorotate + NAD <-> Orotate + NADH + H+  (cytosol)
   Genes: pgt:PGTDC60_1143

45. OPRT (rxn38243_c), EC 2.4.2.10
   Orotidylic acid + PPi + H+ <-> PRPP + Orotate  (cytosol)
   Genes: pgn:PGN_1140

46. Dihydroorotate Dehydrogenase (Ambiguous) (rxn38082_c), EC 1.3.3.1, 1.3.98.1
   O2 + S-Dihydroorotate -> H2O2 + Orotate  (cytosol)
   Genes: pgn:PGN_1999

47. Dutp Pyrophosphatase (rxn32257_c), EC 3.6.1.19, 3.6.1.23
   dUTP + H2O -> PPi + 2 H+ + dUMP  (cytosol)
   Genes: pgi:PG_1703 or pgn:PGN_0997 or pgn:PGN_0510

48. Polyribonucleotide:Phosphate Uridylyltransferase (rxn05843_c), EC 2.7.7.8
   Phosphate -> UDP  (cytosol)
   Genes: pgn:PGN_0792

49. Polyribonucleotide:Phosphate Cytidylyltransferase (rxn05845_c), EC 2.7.7.8
   Phosphate -> CDP  (cytosol)
   Genes: pgn:PGN_0792

50. Cytidylate Kinase (rxn27766_c), EC 2.7.4.14, 2.7.4.25
   ATP + CMP + H+ <-> ADP + CDP  (cytosol)
   Genes: pgn:PGN_0646

51. UTP:RNA uridylyltransferase (rxn05848_c), EC 2.7.7.48, 2.7.7.52, 2.7.7.6
   PPi -> UTP  (cytosol)
   Genes: pgn:PGN_1571 or pgn:PGN_1570 or pgi:PG_1911 or ipa:Isop_1658 or coo:CCU_27490

52. CTP synthase (rxn33242_c), EC 6.3.4.2
   UTP + H2O + ATP + L-Glutamine -> CTP + ADP + Phosphate + L-Glutamate + 2 H+  (cytosol)
   Genes: pgn:PGN_1447

53. Utp:Ammonia Ligase (Adp-Forming) (rxn32058_c), EC 6.3.4.2
   ATP + NH3 + UTP -> ADP + Phosphate + CTP + 2 H+  (cytosol)
   Genes: pgn:PGN_1447

54. Ctp:Rna Cytidylyltransferase (Dna-Directed) (rxn05847_c), EC 2.7.7.48, 2.7.7.6
   PPi -> CTP  (cytosol)
   Genes: pgn:PGN_1571 or pgn:PGN_1570 or pgi:PG_1911 or ipa:Isop_1658 or coo:CCU_27490

55. 3-Hydroxypropionate:Nadp+ Oxidoreductase (rxn16149_c), EC 1.1.1.-, 1.1.1.298
   Hydracrylic acid + NADP <-> 3-Oxopropanoate + NADPH + H+  (cytosol)
   Genes: mmas:MYMAC_006564 or pcre:NCTC12858_00599

56. R09982 (rxn16828_c)
   (2Z)-3-aminoprop-2-enoate -> (2Z)-3-aminoprop-2-eneperoxoic acid  (cytosol)
   Genes: nre:BES08_16585

57. 2',3'-Cyclic UMP 3'-nucleotidohydrolase (rxn19341_c), EC 3.1.4.16
   2',3'-Cyclic UMP + H2O <-> 3'-UMP + H+  (cytosol)
   Genes: pgn:PGN_0282

58. 3'-nucleotidase (3'-UMP) (rxn17767_c), EC 3.1.3.6
   H2O + 3'-UMP -> Phosphate + Uridine  (cytosol)
   Genes: pgn:PGN_0282

59. 2',3'-Cyclic CMP 3'-nucleotidohydrolase (rxn19340_c), EC 3.1.4.16
   2',3'-Cyclic CMP + H2O <-> 3'-CMP + H+  (cytosol)
   Genes: pgn:PGN_0282

60. 3'-nucleotidase (3'-cMP) (rxn17766_c), EC 3.1.3.6
   H2O + 3'-CMP -> Phosphate + Cytidine  (cytosol)
   Genes: pgn:PGN_0282

61. 5,6-Dihydrothymine:NAD+ oxidoreductase (rxn01027_c), EC 1.3.1.1
   Dihydrothymine + NAD <-> Thymine + NADH + H+  (cytosol)
   Genes: cpor:BED41_04860

62. 5-Methylcytosine aminohydrolase (rxn01025_c), EC 3.5.4.1
   5-Methylcytosine + H2O + H+ <-> Thymine + NH3  (cytosol)
   Genes: loki:Lokiarch_40350

63. Cytosine aminohydrolase (rxn00717_c), EC 3.5.4.1
   Cytosine + H2O + H+ -> NH3 + Uracil  (cytosol)
   Genes: loki:Lokiarch_40350

64. ODCase (rxn38244_c), EC 4.1.1.23
   H+ + Orotidylic acid -> CO2 + UMP  (cytosol)
   Genes: pgn:PGN_2021

65. 5,6-Dihydrouracil amidohydrolase (rxn01626_c), EC 3.5.2.2
   H2O + Hydrouracil <-> 3-Ureidopropanoate + H+  (cytosol)

66. N-Carbamoyl-beta-alanine amidohydrolase (rxn00654_c), EC 3.5.1.6
   3-Ureidopropanoate + H2O + 2 H+ -> CO2 + NH3 + beta-Alanine  (cytosol)

Genes: pgi:PG_1371, pgi:PG_0558, pgi:PG_1856, kbs:EPA93_43445, pgn:PGN_0894, pcre:NCTC12858_00134, pgn:PGN_1786, pgn:PGN_1001, dok:MED134_06494, pgn:PGN_1015, pgn:PGN_0327, pgn:PGN_0034, pgn:PGN_1785, sbag:UW38_C0001G0128, pgn:PGN_1771, csh:Closa_3590, bxy:BXY_10430, pgi:PG_2163, pgt:PGTDC60_1143, mthn:4412656_02447, pgi:PG_1134, git:C6V83_10585, tnr:Thena_0898, mul:MUL_1479, pgn:PGN_1444, haxi:HAALTHF_04080n, pgn:PGN_1443, pgn:PGN_1447, pgi:PG_1703, pgn:PGN_0997, pgn:PGN_0510, pgn:PGN_0792, pgn:PGN_1999, pgi:PG_1781, pgn:PGN_0375, pgn:PGN_1571, pgn:PGN_1570, pgi:PG_1911, ipa:Isop_1658, coo:CCU_27490, pgn:PGN_1604, pgi:PG_0358, erb:A4V01_17815, pgn:PGN_1226, pgi:PG_1902, pgn:PGN_0646, lbj:LBJ_0746, pgi:PG_2060, pgn:PGN_1140, pgi:PG_0752, mmas:MYMAC_006564, pcre:NCTC12858_00599, pgi:PG_0030, pgn:PGN_1027, nre:BES08_16585, pgn:PGN_1022, pgn:PGN_0282, cpor:BED41_04860, loki:Lokiarch_40350, pgn:PGN_2021